Peptide metabolism in Escherichia coli KTE93
Subsystem of AGORA2 Escherichia coli KTE93, a genome-scale metabolic model of Escherichia coli KTE93, version 2.01. It holds 18 reactions and 10 genes.

reaction | equation | compartment | EC | gene rule | PMID
ALAASP1c: Hydrolysis of L-alanyl-L-aspartate | L-alanyl-L-aspartate + Water <-> L-alanine + L-aspartate | cytosol | 3.4.11.23 | (A1WE_RS21640 or WP_001018194.1) or A1WE_RS00265 or A1WE_RS10320 or A1WE_RS16785 or A1WE_RS21185 or A1WE_RS17510 or (A1WE_RS09485 or WP_000133524.1) or (A1WE_RS17510 or A1WE_RS22840) | -
ALAGLN1c: Hydrolysis of L-alanyl-L-glutamine | L-alanyl-L-glutamine + Water <-> L-alanine + L-glutamine | cytosol | 3.4.11.23 | (A1WE_RS21640 or WP_001018194.1) or A1WE_RS00265 or A1WE_RS10320 or A1WE_RS16785 or A1WE_RS21185 or A1WE_RS17510 or (WP_000133524.1 or A1WE_RS09485) or (A1WE_RS22840 or A1WE_RS17510) | -
ALAGLU1c: Hydrolysis of L-alanyl-L-glutamate | L-alanyl-L-glutamate + Water <-> L-alanine + L-glutamate | cytosol | 3.4.11.23 | (WP_001018194.1 or A1WE_RS21640) or A1WE_RS00265 or A1WE_RS10320 or A1WE_RS16785 or A1WE_RS21185 or A1WE_RS17510 or (WP_000133524.1 or A1WE_RS09485) or (A1WE_RS17510 or A1WE_RS22840) | -
ALAGLY1c: Hydrolysis of L-alanylglycine | L-alanylglycine + Water <-> L-alanine + Glycine | cytosol | 3.4.11.23 | (A1WE_RS21640 or WP_001018194.1) or A1WE_RS00265 or A1WE_RS10320 or A1WE_RS16785 or A1WE_RS21185 or A1WE_RS17510 or (A1WE_RS09485 or WP_000133524.1) or (A1WE_RS22840 or A1WE_RS17510) | -
ALAHIS1c: Hydrolysis of L-alanyl-L-histidine | L-alanyl-L-histidine + Water <-> L-alanine + L-histidine | cytosol | 3.4.11.23 | (WP_001018194.1 or A1WE_RS21640) or A1WE_RS00265 or A1WE_RS10320 or A1WE_RS16785 or A1WE_RS21185 or A1WE_RS17510 or (WP_000133524.1 or A1WE_RS09485) or (A1WE_RS22840 or A1WE_RS17510) | -
ALALEU1c: Hydrolysis of L-alanyl-L-leucine | L-alanyl-L-leucine + Water <-> L-alanine + L-leucine | cytosol | 3.4.11.23 | (A1WE_RS21640 or WP_001018194.1) or A1WE_RS00265 or A1WE_RS10320 or A1WE_RS16785 or A1WE_RS21185 or A1WE_RS17510 or (WP_000133524.1 or A1WE_RS09485) or (A1WE_RS22840 or A1WE_RS17510) | -
ALATHR1c: Hydrolysis of L-alanyl-L-threonine | L-alanyl-L-threonine + Water <-> L-alanine + L-threonine | cytosol | 3.4.11.23 | (WP_001018194.1 or A1WE_RS21640) or A1WE_RS00265 or A1WE_RS10320 or A1WE_RS16785 or A1WE_RS21185 or A1WE_RS17510 or (WP_000133524.1 or A1WE_RS09485) or (A1WE_RS22840 or A1WE_RS17510) | -
METALA1c: Hydrolysis of L-methionyl-L-alanine | Water + L-methionyl-L-alanine <-> L-alanine + L-methionine | cytosol | 3.4.11.23 | (A1WE_RS21640 or WP_001018194.1) or A1WE_RS00265 or A1WE_RS10320 or A1WE_RS16785 or A1WE_RS21185 or A1WE_RS17510 or (A1WE_RS09485 or WP_000133524.1) or (A1WE_RS17510 or A1WE_RS22840) | -
GLYMET1c: Hydrolysis of Glycyl-L-methionine | Glycyl-L-methionine + Water <-> Glycine + L-methionine | cytosol | 3.4.11.23 | (WP_001018194.1 or A1WE_RS21640) or A1WE_RS00265 or A1WE_RS10320 or A1WE_RS16785 or A1WE_RS21185 or A1WE_RS17510 or (WP_000133524.1 or A1WE_RS09485) or (A1WE_RS17510 or A1WE_RS22840) | -
GLYASN1c: Hydrolysis of Glycyl-L-asparagine | Glycyl-L-asparagine + Water <-> L-asparagine + Glycine | cytosol | 3.4.11.23 | (WP_001018194.1 or A1WE_RS21640) or A1WE_RS00265 or A1WE_RS10320 or A1WE_RS16785 or A1WE_RS21185 or A1WE_RS17510 or (WP_000133524.1 or A1WE_RS09485) or (A1WE_RS17510 or A1WE_RS22840) | -
GLYASP1c: Hydrolysis of Glycyl-L-aspartate | Glycyl-L-aspartate + Water <-> L-aspartate + Glycine | cytosol | 3.4.11.23 | (A1WE_RS21640 or WP_001018194.1) or A1WE_RS00265 or A1WE_RS10320 or A1WE_RS16785 or A1WE_RS21185 or A1WE_RS17510 or (WP_000133524.1 or A1WE_RS09485) or (A1WE_RS17510 or A1WE_RS22840) | -
GLYGLN1c: Hydrolysis of Glycyl-L-glutamine | Glycyl-L-glutamine + Water <-> L-glutamine + Glycine | cytosol | 3.4.11.23 | (A1WE_RS21640 or WP_001018194.1) or A1WE_RS00265 or A1WE_RS10320 or A1WE_RS16785 or A1WE_RS21185 or A1WE_RS17510 or (WP_000133524.1 or A1WE_RS09485) or (A1WE_RS22840 or A1WE_RS17510) | -
GLYGLU1c: Hydrolysis of Glycyl-L-glutamate | Glycyl-L-glutamate + Water <-> L-glutamate + Glycine | cytosol | 3.4.11.23 | (WP_001018194.1 or A1WE_RS21640) or A1WE_RS00265 or A1WE_RS10320 or A1WE_RS16785 or A1WE_RS21185 or A1WE_RS17510 or (A1WE_RS09485 or WP_000133524.1) or (A1WE_RS17510 or A1WE_RS22840) | -
GLYLEUHYDROc: Hydrolysis of Glycylleucine | Glycylleucine + Water <-> Glycine + L-leucine | cytosol | 3.4.11.2 | (WP_001018194.1 or A1WE_RS21640) or A1WE_RS00265 or A1WE_RS10320 or A1WE_RS16785 or A1WE_RS21185 or A1WE_RS17510 or (A1WE_RS09485 or WP_000133524.1) or (A1WE_RS22840 or A1WE_RS17510) | -
GLYPHEHYc: Hydrolysis of Glycylphenylalanine | Glycylphenylalanine + Water <-> Glycine + L-phenylalanine | cytosol | 3.4.11.2 | (WP_001018194.1 or A1WE_RS21640) or A1WE_RS00265 or A1WE_RS10320 or A1WE_RS16785 or A1WE_RS21185 or A1WE_RS17510 or (A1WE_RS09485 or WP_000133524.1) or (A1WE_RS22840 or A1WE_RS17510) | -
GLYPROPRO1c: Hydrolysis of Prolylglycine | Glycylproline + Water <-> Glycine + L-proline | cytosol | 3.4.13.18 | (WP_001018194.1 or A1WE_RS21640) or A1WE_RS00265 or A1WE_RS10320 or A1WE_RS16785 or A1WE_RS21185 or A1WE_RS17510 or (WP_000133524.1 or A1WE_RS09485) or (A1WE_RS22840 or A1WE_RS17510) | -
GLYTYR1c: Hydrolysis of Glycyl-L-tyrosine | Glycyl-L-tyrosine + Water <-> Glycine + L-tyrosine | cytosol | 3.4.11.23 | (A1WE_RS21640 or WP_001018194.1) or A1WE_RS00265 or A1WE_RS10320 or A1WE_RS16785 or A1WE_RS21185 or A1WE_RS17510 or (WP_000133524.1 or A1WE_RS09485) or (A1WE_RS22840 or A1WE_RS17510) | -
AMPTASEGC: Gly-Cys aminopeptidase | Gly-Cys + Water -> L-cysteine + Glycine | cytosol | - | (WP_001018194.1 or A1WE_RS21640) or A1WE_RS00265 or A1WE_RS10320 or A1WE_RS16785 or A1WE_RS21185 or A1WE_RS17510 or (A1WE_RS09485 or WP_000133524.1) or (A1WE_RS17510 or A1WE_RS22840) | -

Genes: A1WE_RS21640, WP_001018194.1, A1WE_RS00265, A1WE_RS10320, A1WE_RS16785, A1WE_RS21185, A1WE_RS17510, A1WE_RS09485, WP_000133524.1, A1WE_RS22840